One subsystem of Path2Models BMID000000141545, a genome-scale metabolic model of Bacteroides fragilis (strain 638R): 38 reactions and 47 genes.
The model assigns no subsystems; reactions are grouped by the KEGG pathway of their KEGG reaction, so a group may be only a fragment of its pathway. Arrows are two-way because the pipeline did not curate directions.

1. 2-(Nomega-L-arginino)succinate arginine-lyase (fumarate-forming), EC 4.3.2.1
   L-argininium(1+) + fumarate(2-) <=> (N(omega)-L-arginino)succinate(1-)  (intracellular)
   Genes: BF638R_0521 or MetaCyc_GHND_501_MONOMER
   KEGG R01086

2. L-Citrulline:L-aspartate ligase (AMP-forming), EC 6.3.4.5
   H(+) + diphosphate(3-) + AMP + (N(omega)-L-arginino)succinate(1-) <=> L-citrulline zwitterion + ATP + L-aspartate(1-)  (intracellular)
   Genes: BF638R_0530 or MetaCyc_GHND_511_MONOMER
   KEGG R01954

3. N-acetyl-L-citrulline amidohydrolase, EC 3.5.1.16, 3.5.1.-
   H2O + N-acetyl-L-citrullinate <=> L-citrulline zwitterion + acetate  (intracellular)
   Genes: BF638R_0376
   KEGG R09107

4. N2-Acetyl-L-ornithine amidohydrolase, EC 3.5.1.14, 3.5.1.16
   H2O + N(2)-acetyl-L-ornithine zwitterion <=> L-ornithinium(1+) + acetate  (intracellular)
   Genes: BF638R_0376
   KEGG R00669

5. N2-Acetyl-L-ornithine:L-glutamate N-acetyltransferase, EC 2.3.1.35
   L-ornithinium(1+) + N-acetyl-L-glutamate(2-) <=> N(2)-acetyl-L-ornithine zwitterion + L-glutamate  (intracellular)
   Genes: BF638R_0376
   KEGG R02282

6. N2-Acetyl-L-ornithine:2-oxoglutarate aminotransferase, EC 2.6.1.11
   2-oxoglutarate + N(2)-acetyl-L-ornithine zwitterion <=> 2-acetamido-5-oxopentanoate + L-glutamate  (intracellular)
   Genes: MetaCyc_GHND_509_MONOMER
   KEGG R02283

7. N-acetyl-L-glutamate-5-semialdehyde:NADP+ 5-oxidoreductase (phosphrylating), EC 1.2.1.38
   H(+) + N-acetyl-L-gamma-glutamyl phosphate(3-) + NADPH <=> 2-acetamido-5-oxopentanoate + NADP(+) + phosphate  (intracellular)
   Genes: BF638R_0529
   KEGG R03443

8. L-Glutamate:NADP+ oxidoreductase (deaminating), EC 1.4.1.13, 1.4.1.2, 1.4.1.3, 1.4.1.4
   H2O + NADP(+) + L-glutamate <=> H(+) + NH4(+) + 2-oxoglutarate + NADPH  (intracellular)
   Genes: BF638R_3436 or BF638R_3459 or BF638R_0594 or BF638R_0987 or BF638R_1601 or MetaCyc_GHND_949_MONOMER
   KEGG R00248

9. L-erythro-4-hydroxyglutamate:2-oxoglutarate aminotransferase, EC 2.6.1.1, 2.6.1.23
   2-oxoglutarate + 4-hydroxy-L-glutamate(1-) <=> L-glutamate + D-4-hydroxy-2-oxoglutarate  (intracellular)
   Genes: BF638R_0594 or BF638R_1601
   KEGG R05052

10. D-4-Hydroxy-2-oxoglutarate glyoxylate-lyase, EC 4.1.1.3, 4.1.2.14, 4.1.3.16
   pyruvate + glyoxylate <=> D-4-hydroxy-2-oxoglutarate  (intracellular)
   Genes: BF638R_1123 or BF638R_2827 or BF638R_3155 or BF638R_2727
   KEGG R00471

11. D-Aspartate:2-oxoglutarate aminotransferase, EC 2.6.1.21
   4-hydroxy-L-glutamate(1-) + oxaloacetate <=> D-4-hydroxy-2-oxoglutarate + D-aspartate(1-)  (intracellular)
   Genes: BF638R_0594 or BF638R_1601
   KEGG R05053

12. L-Glutamate:ammonia ligase (ADP-forming), EC 6.3.1.2
   H(+) + L-glutamine zwitterion + ADP + phosphate <=> NH4(+) + ATP + L-glutamate  (intracellular)
   Genes: BF638R_1018 or BF638R_2353 or BF638R_0460 or MetaCyc_GHND_980_MONOMER or MetaCyc_GHND_2271_MONOMER
   KEGG R00253

13. L-Glutamine amidohydrolase, EC 1.4.1.13, 1.4.7.1, 3.5.1.2, 3.5.1.38, 4.3.3.6, 6.3.5.4, 6.3.5.5
   H2O + L-glutamine zwitterion <=> NH4(+) + L-glutamate  (intracellular)
   Genes: BF638R_0460 or BF638R_1018 or BF638R_2353 or MetaCyc_GHND_442_MONOMER or MetaCyc_GHND_949_MONOMER or MetaCyc_GHND_2575_MONOMER or MetaCyc_GHND_2576_MONOMER or MetaCyc_GHND_2579_MONOMER or MetaCyc_GHND_3774_MONOMER
   KEGG R00256

14. ATP:L-glutamate 5-phosphotransferase, EC 2.7.2.11
   ATP + L-glutamate <=> L-gamma-glutamyl phosphate(2-) + ADP  (intracellular)
   Genes: BF638R_0508 or MetaCyc_GHND_488_MONOMER
   KEGG R00239

15. L-glutamate-5-semialdehyde:NADP+ 5-oxidoreductase (phosphorylating), EC 1.2.1.41
   H(+) + L-gamma-glutamyl phosphate(2-) + NADPH <=> L-glutamic 5-semialdehyde zwitterion + NADP(+) + phosphate  (intracellular)
   Genes: BF638R_0507 or MetaCyc_GHND_487_MONOMER
   KEGG R03313

16. R03314
   H(+) + H2O + (S)-1-pyrroline-5-carboxylate <=> L-glutamic 5-semialdehyde zwitterion  (intracellular)
   KEGG R03314

17. L-Proline:NADP+ 5-oxidoreductase, EC 1.5.1.2
   2 H(+) + (S)-1-pyrroline-5-carboxylate + NADPH <=> L-proline + NADP(+)  (intracellular)
   Genes: BF638R_0527 or MetaCyc_GHND_508_MONOMER
   KEGG R01251

18. trans-4-Hydroxy-L-proline:NADP+ 5-oxidoreductase, EC 1.5.1.12, 1.5.1.2
   H(+) + H(+) + NADPH + 1-pyrroline-3-hydroxy-5-carboxylate <=> NADP(+) + trans-4-hydroxy-L-proline zwitterion  (intracellular)
   Genes: BF638R_0527
   KEGG R03293

19. trans-4-Hydroxy-L-proline:NAD+ 5-oxidoreductase, EC 1.5.1.12, 1.5.1.2
   H(+) + H(+) + NADH(2-) + 1-pyrroline-3-hydroxy-5-carboxylate <=> NAD(+) + trans-4-hydroxy-L-proline zwitterion  (intracellular)
   Genes: BF638R_0527
   KEGG R03291

20. trans-4-Hydroxy-L-proline:(acceptor) oxidoreductase, EC 1.5.-.-, 1.5.1.12, 1.5.99.8
   H(+) + FADH2 + 1-pyrroline-3-hydroxy-5-carboxylate <=> trans-4-hydroxy-L-proline zwitterion + FAD  (intracellular)
   Genes: BF638R_0527
   KEGG R03295

21. L-Proline:NAD+ 5-oxidoreductase, EC 1.5.1.2, 1.5.99.8
   H(+) + H(+) + NADH(2-) + (S)-1-pyrroline-5-carboxylate <=> L-proline + NAD(+)  (intracellular)
   Genes: BF638R_0527
   KEGG R01248

22. L-glutamate:NAD+ oxidoreductase (deaminating), EC 1.4.1.2, 1.4.1.3, 1.4.1.4
   H2O + NAD(+) + L-glutamate <=> H(+) + NADH(2-) + NH4(+) + 2-oxoglutarate  (intracellular)
   Genes: BF638R_3436 or BF638R_3459 or BF638R_0594 or BF638R_0987 or BF638R_1601 or MetaCyc_GHND_3332_MONOMER or MetaCyc_GHND_3354_MONOMER
   KEGG R00243

23. N4-Acetylaminobutanal:NAD+ oxidoreductase, EC 1.2.1.3
   2 H(+) + NADH(2-) + 4-acetamidobutanoate <=> 4-acetamidobutanal + H2O + NAD(+)  (intracellular)
   Genes: MetaCyc_GHND_3499_MONOMER
   KEGG R05050

24. N-succinyl-L-glutamate 5-semialdehyde:NAD+ oxidoreductase, EC 1.2.1.71
   2 H(+) + NADH(2-) + N-(3-carboxylatopropanoyl)-L-glutamate(3-) <=> N-succinyl-L-glutamic 5-semialdehyde(2-) + H2O + NAD(+)  (intracellular)
   Genes: MetaCyc_GHND_3499_MONOMER
   KEGG R05049

25. N-Carbamoylputrescine amidohydrolase, EC 3.5.1.53
   2 H(+) + N-carbamoylputrescinium(1+) + H2O <=> putrescine + CO(2) + NH4(+)  (intracellular)
   Genes: BF638R_2424
   KEGG R01152

26. L-arginine carboxy-lyase (agmatine-forming), EC 4.1.1.19
   H(+) + L-argininium(1+) <=> CO(2) + agmatinium(2+)  (intracellular)
   Genes: BF638R_0188 or MetaCyc_GHND_179_MONOMER
   KEGG R00566

27. carboxyspermidine carboxy-lyase (spermidine-forming), EC 4.1.1.-, 4.1.1.96
   H(+) + carboxyspermidine <=> spermidine(3+) + CO(2)  (intracellular)
   Genes: BF638R_2542
   KEGG R09081

28. carboxynorspermidine carboxy-lyase (norspermidine-forming), EC 4.1.1.-, 4.1.1.96
   H(+) + carboxynorspermidine <=> CO(2) + bis(3-azaniumylpropyl)azanium  (intracellular)
   Genes: BF638R_2542 or MetaCyc_GHND_2469_MONOMER
   KEGG R09082

29. L-Arginine:oxygen 2-oxidoreductase (decarboxylating), EC 1.13.12.1
   dioxygen + L-argininium(1+) <=> CO(2) + H2O + 4-guanidiniumylbutanamide(1+)  (intracellular)
   Genes: MetaCyc_GHND_179_MONOMER
   KEGG R00559

30. ATP:carbamate phosphotransferase, EC 2.7.2.2
   2 H(+) + carbamoyl phosphate(2-) + ADP <=> CO(2) + NH4(+) + ATP  (intracellular)
   KEGG R00150

31. acetyl-CoA:putrescine N-acetyltransferase, EC 2.3.1.57
   H(+) + N-acetylputrescinium + CoA <=> putrescine + acetyl-CoA(4-)  (intracellular)
   Genes: BF638R_2178
   KEGG R01154

32. acetyl-CoA:L-glutamate N-acetyltransferase, EC 2.1.4.1, 2.3.1.1
   H(+) + CoA + N-acetyl-L-glutamate(2-) <=> acetyl-CoA(4-) + L-glutamate  (intracellular)
   KEGG R00259

33. N-Acetylputrescine acetylhydrolase, EC 3.5.1.62
   putrescine + acetate <=> N-acetylputrescinium + H2O  (intracellular)
   Genes: BF638R_2178
   KEGG R01156

34. L-proline:(acceptor) oxidoreductase, EC 1.5.99.8
   H(+) + AH2 + (S)-1-pyrroline-5-carboxylate <=> L-proline + an oxidized electron acceptor  (intracellular)
   Genes: BF638R_0527
   KEGG R01253

35. Carbamoyl-phosphate:L-ornithine carbamoyltransferase, EC 2.1.3.3
   H(+) + L-citrulline zwitterion + phosphate <=> L-ornithinium(1+) + carbamoyl phosphate(2-)  (intracellular)
   Genes: MetaCyc_GHND_484_MONOMER
   KEGG R01398

36. carbamoyl-phosphate:N2-succinyl-L-ornithine carbamoyltransferase, EC 2.1.3.11
   H(+) + N(2)-(3-carboxylatopropionyl)-L-citrullinate + phosphate <=> N(2)-succinyl-L-ornithinate(1-) + carbamoyl phosphate(2-)  (intracellular)
   Genes: BF638R_0504
   KEGG R08937

37. ATP:N-acetyl-L-glutamate 5-phosphotransferase, EC 2.7.2.8
   ATP + N-acetyl-L-glutamate(2-) <=> N-acetyl-L-gamma-glutamyl phosphate(3-) + ADP  (intracellular)
   Genes: BF638R_0189 or MetaCyc_GHND_180_MONOMER
   KEGG R02649

38. Creatinine amidohydrolase, EC 3.5.2.10
   creatinine + H2O <=> creatine zwitterion  (intracellular)
   Genes: BF638R_1847
   KEGG R01884

Genes: BF638R_0530, MetaCyc_GHND_511_MONOMER, BF638R_0521, MetaCyc_GHND_501_MONOMER, BF638R_3436, BF638R_3459, BF638R_0594, BF638R_0987, BF638R_1601, MetaCyc_GHND_949_MONOMER, BF638R_1018, BF638R_2353, BF638R_0460, MetaCyc_GHND_980_MONOMER, MetaCyc_GHND_2271_MONOMER, MetaCyc_GHND_442_MONOMER, MetaCyc_GHND_2575_MONOMER, MetaCyc_GHND_2576_MONOMER, MetaCyc_GHND_2579_MONOMER, MetaCyc_GHND_3774_MONOMER, BF638R_0189, MetaCyc_GHND_180_MONOMER, BF638R_0529, BF638R_0376, BF638R_0527, MetaCyc_GHND_508_MONOMER, BF638R_1123, BF638R_2827, BF638R_3155, BF638R_2727, BF638R_0188, MetaCyc_GHND_179_MONOMER, BF638R_2424, BF638R_0508, MetaCyc_GHND_488_MONOMER, BF638R_0507, MetaCyc_GHND_487_MONOMER, BF638R_2178, BF638R_1847, BF638R_2542, MetaCyc_GHND_2469_MONOMER, BF638R_0504, MetaCyc_GHND_3332_MONOMER, MetaCyc_GHND_3354_MONOMER, MetaCyc_GHND_509_MONOMER, MetaCyc_GHND_484_MONOMER, MetaCyc_GHND_3499_MONOMER

Subsystem: Arginine and proline metabolism